A KEGG organism pathway
Organism: Rhodococcus sp. DMU1 (Prokaryotes > Bacteria > Actinomycetota > Rhodococcus)
The steps and any description are KEGG's general ones. This genome's genes are matched to them by orthology.
Only part of this genome's gene assignments is listed here.

## Reactions
  3-Oxopalmitoyl-CoA <=> Tetradecanoyl-CoA + Acetyl-CoA. Tetradecanoyl-CoA + Acetyl-CoA <=> CoA + 3-Oxopalmitoyl-CoA (R03991, EC 2.3.1.16). Catalysed by acetyl-CoA acyltransferase: HFP48_27375.
  3-Oxotetradecanoyl-CoA <=> Lauroyl-CoA + Acetyl-CoA. Lauroyl-CoA + Acetyl-CoA <=> CoA + 3-Oxotetradecanoyl-CoA (R03858, EC 2.3.1.16). Catalysed by acetyl-CoA acyltransferase: HFP48_27375.
  3-Oxododecanoyl-CoA <=> Decanoyl-CoA + Acetyl-CoA. Decanoyl-CoA + Acetyl-CoA <=> CoA + 3-Oxododecanoyl-CoA (R04742, EC 2.3.1.16). Catalysed by acetyl-CoA acyltransferase: HFP48_27375.
  3-Oxodecanoyl-CoA <=> Octanoyl-CoA + Acetyl-CoA. Octanoyl-CoA + Acetyl-CoA <=> CoA + 3-Oxodecanoyl-CoA (R03778, EC 2.3.1.16). Catalysed by acetyl-CoA acyltransferase: HFP48_27375.
  3-Oxooctanoyl-CoA <=> Hexanoyl-CoA + Acetyl-CoA. Hexanoyl-CoA + Acetyl-CoA <=> CoA + 3-Oxooctanoyl-CoA (R04747, EC 2.3.1.16). Catalysed by acetyl-CoA acyltransferase: HFP48_27375.
  3-Oxohexanoyl-CoA <=> Butanoyl-CoA + Acetyl-CoA. Acetyl-CoA + Butanoyl-CoA <=> CoA + 3-Oxohexanoyl-CoA (R01177, EC 2.3.1.16, 2.3.1.9). Catalysed by acetyl-CoA C-acetyltransferase: HFP48_02525, HFP48_26425, HFP48_29700; acetyl-CoA acyltransferase: HFP48_27375.
  Acetoacetyl-CoA <=> Acetyl-CoA. 2 Acetyl-CoA <=> CoA + Acetoacetyl-CoA (R00238, EC 2.3.1.16, 2.3.1.9). Catalysed by acetyl-CoA C-acetyltransferase: HFP48_02525, HFP48_26425, HFP48_29700; acetyl-CoA acyltransferase: HFP48_27375.
  Hexadecanoic acid => Palmitoyl-CoA. ATP + Hexadecanoic acid + CoA <=> AMP + Palmitoyl-CoA + Diphosphate (R01280, EC 6.2.1.3). Catalysed by long-chain-fatty-acid---CoA ligase: HFP48_00605, HFP48_12140.

Name of this pathway: Fatty acid metabolism - Rhodococcus sp. DMU1
KEGG pathway rhdm01212
Class: Pathway map

## Modules complete in this genome
  beta-Oxidation, acyl-CoA synthesis (M00086)
  beta-Oxidation (M00087)
